AGORA2 Corynebacteriumruchotii ATCC 33806: genome-scale metabolic model of Corynebacteriumruchotii ATCC 33806 (version 2.01)
AGORA2 reconstructs the metabolism of human-associated microbes: drafts from KBase/ModelSEED refined with the DEMETER pipeline (Heinken et al. 2023, PMID 36658342).

The model has 970 reactions, 944 metabolites and 547 genes. Metabolites by compartment: cytoplasm 847, extracellular 97.
Reactions are grouped by the subsystem they have in other AGORA2 strains.

Subsystems (reactions, genes):
- Glycerophospholipid metabolism: 117, 10
- Exchange/demand reaction: 109, 98
- Transport, extracellular: 105, 67
- Fatty acid synthesis: 81, 6
- Cell wall biosynthesis: 43, 15
- Nucleotide interconversion: 39, 20
- Glycolysis/gluconeogenesis: 29, 22
- Valine, leucine, and isoleucine metabolism: 27, 14
- Vitamin B12 metabolism: 27, 14
- Folate metabolism: 20, 14
- Peptide metabolism: 18, 6
- Ubiquinone and other terpenoid-quinone biosynthesis: 18, 5
- Terpenoid backbone biosynthesis: 18, 9
- Citric acid cycle: 17, 8
- Methionine and cysteine metabolism: 17, 13
- Histidine metabolism: 17, 19
- Arginine and proline metabolism: 15, 9
- Glycine, serine, alanine, and threonine metabolism: 15, 18
- Pentose phosphate pathway: 15, 11
- Purine synthesis: 12, 13
- Starch and sucrose metabolism: 12, 6
- Pyruvate metabolism: 10, 9
- Respiration: 10, 20
- Phenylalanine metabolism: 10, 11
- Heme synthesis: 10, 9
- CoA synthesis: 9, 8
- NAD metabolism: 9, 7
- Aminosugar metabolism: 8, 8
- Tryptophan metabolism: 8, 8
- Pyrimidine synthesis: 8, 11
- Vitamin B6 metabolism: 7, 5
- Urea cycle: 7, 6
- Alanine and aspartate metabolism: 7, 6
- Thiamine metabolism: 7, 6
- Propanoate metabolism: 6, 8
- Glutamate metabolism: 6, 6
- Lysine metabolism: 5, 5
- Fructose and mannose metabolism: 5, 4
- Nucleotide salvage pathway: 4, 4
- Vitamin B2 metabolism: 4, 3
- Sulfur metabolism: 4, 5
- Purine catabolism: 3, 6
- Beta-alanine metabolism: 3, 1
- Butanoate metabolism: 3, 3
- Cholesterol metabolism: 3, 1
- Galactose metabolism: 3, 5
- Tyrosine metabolism: 3, 3
- Inositol phosphate metabolism: 3, 2
- ROS detoxification: 3, 4
- Unassigned: 3, 2
- Fatty acid oxidation: 2, 1
- Glutathione metabolism: 2, 6
- Biotin metabolism: 2, 2
- Benzoate degradation: 2, 2
- Nucleotide sugar metabolism: 2, 2
- tRNA Charging: 2, 2
- Glyoxylate and dicarboxylate metabolism: 2, 2
- Others: 2, 6
- Carbon fixation pathways in prokaryotes: 1, 1
- Pentose and glucuronate interconversions: 1, 1
- Aminobenzoate degradation: 1, 1
- Pyrimidine catabolism: 1, 1
- Tetrahydrobiopterin metabolism: 1, 1
- Miscellaneous: 1, 1
- Biosynthesis of siderophore group nonribosomal peptides: 1, 1
- Squalene and cholesterol synthesis: 1, 2
- Oxidative phosphorylation: 1, 1
- Lipopolysaccharide biosynthesis: 1, 1
- Bile acid synthesis: 1, 0
- Reactions with no subsystem: 1, 0